Pentose and glucuronate interconversions in Lactobacillus taiwanensis
Subsystem of Lactobacillus taiwanensis strain 107q (Tjmoutinho/Lactobacillus), a genome-scale metabolic model of Lactobacillus taiwanensis. It holds 7 reactions and 7 genes.
The model file names no subsystems; reactions are grouped by the subsystem or pathway that their identifiers have in BiGG, VMH, KEGG or MetaCyc, so a group may be only a fragment of its pathway.

reaction | equation | compartment | EC | gene rule | PMID
D-xylose aldose-ketose-isomerase | Xylose <=> D-Lyxulose | cytosol | 5.3.1.5 | 508451_._22_._peg_._1210 | -
UTP:alpha-D-glucose-1-phosphate uridylyltransferase | UTP + Glucose-1-phosphate <=> PPi + UDP-glucose | cytosol | 2.7.7.9 | 508451_._22_._peg_._1828 | -
rxn05122 | H2O + Digalacturonate <=> 2 D-Galacturonate | cytosol | 3.2.1.67 | 508451_._22_._peg_._1334 | -
L-ribulose-5-phosphate 3-epimerase | L-ribulose-5-phosphate <=> L-Xylulose 5-phosphate | cytosol | 5.-.-.-, 5.1.3.1, 5.1.3.22 | 508451_._22_._peg_._946 | -
L-Arabitol:NADP+ 1-oxidoreductase | NADP + L-Lyxitol <=> NADPH + H+ + L-Arabinose | cytosol | 1.1.1.21 | 508451_._22_._peg_._1025 | -
L-Arabinose aldose-ketose-isomerase | L-Arabinose <=> L-Ribulose | cytosol | 5.3.1.4 | 508451_._22_._peg_._1204 | -
L-xylulose 1-phosphate glycolaldehyde-lyase (glycerone-phosphate-forming) | L-Xylulose 1-phosphate <=> Glycerone-phosphate + Glycolaldehyde | cytosol | 4.1.2.19 | 508451_._22_._peg_._1415 | -

Genes: 508451_._22_._peg_._1204, 508451_._22_._peg_._1210, 508451_._22_._peg_._1828, 508451_._22_._peg_._1334, 508451_._22_._peg_._946, 508451_._22_._peg_._1025, 508451_._22_._peg_._1415